# Biosynthesis of secondary metabolites - Rhagoletis zephyria (snowberry fruit fly) (part 2 of 2)
KEGG pathway rze01110
Organism: Rhagoletis zephyria (snowberry fruit fly) (Eukaryotes > Animals > Insects > Diptera)
Projected from a reference pathway through KEGG orthologs, so not all of it need apply to this organism.

## Further reactions
Phosphatidylethanolamine <=> 1,2-Diacyl-sn-glycerol. Phosphatidylethanolamine + H2O <=> 1,2-Diacyl-sn-glycerol + Ethanolamine phosphate (R02052, EC 3.1.4.62). Catalysed by ceramide phosphoethanolamine synthase / phosphatidylethanolamine phospholipase C: SMSr (108364156).
Phosphatidylethanolamine <=> 1,2-Diacyl-sn-glycerol. CDP-ethanolamine + 1,2-Diacyl-sn-glycerol <=> CMP + Phosphatidylethanolamine (R02057, EC 2.7.8.1). Catalysed by ethanolaminephosphotransferase: 108358103, bbc (108360575), 108371537, 108377463.
Phosphatidylserine <=> Phosphatidylethanolamine. Phosphatidylethanolamine + L-Serine <=> Phosphatidylserine + Ethanolamine (R07376, EC 2.7.8.29). Catalysed by phosphatidylserine synthase 2: 108355289.
ADP <=> ATP. ATP + NDP <=> ADP + Nucleoside triphosphate (R00331, EC 2.7.4.6). Catalysed by nucleoside-diphosphate kinase: 108356556, 108367104, nmdyn-D6 (108378206), nmdyn-D7 (108380337), awd (108381995).
L-Ornithine <=> L-Glutamate 5-semialdehyde. L-Ornithine + 2-Oxoglutarate <=> L-Glutamate 5-semialdehyde + L-Glutamate (R00667, EC 2.6.1.13). Catalysed by ornithine--oxo-acid transaminase: Oat (108361933), 108382496.
L-Glutamate 5-semialdehyde <=> L-Glutamyl 5-phosphate. L-Glutamate 5-semialdehyde + Orthophosphate + NADP+ <=> L-Glutamyl 5-phosphate + NADPH + H+ (R03313, EC 1.2.1.41). Catalysed by delta-1-pyrroline-5-carboxylate synthetase: 108361789, 108371955.
L-Ornithine <=> Putrescine. L-Ornithine <=> Putrescine + CO2 (R00670, EC 4.1.1.17). Catalysed by ornithine decarboxylase: 108366522, 108377031.
S-Adenosylmethioninamine + Putrescine <=> Spermidine. S-Adenosylmethioninamine + Putrescine <=> 5'-Methylthioadenosine + Spermidine (R01920, EC 2.5.1.16). Catalysed by spermidine synthase: 108359359, 108378466.
sn-Glycerol 3-phosphate <=> Glycerone phosphate. sn-Glycerol 3-phosphate + NAD+ <=> Glycerone phosphate + NADH + H+ (R00842, EC 1.1.1.8). Catalysed by glycerol-3-phosphate dehydrogenase (NAD+): 108354200, Gpdh1 (108373965), 108380929.
sn-Glycerol 3-phosphate <=> Glycerone phosphate. sn-Glycerol 3-phosphate + FAD <=> Glycerone phosphate + FADH2 (R00848, EC 1.1.5.3). Catalysed by glycerol-3-phosphate dehydrogenase: 108356341, Gpo1 (108374224).
sn-Glycerol 3-phosphate <=> 1-Acyl-sn-glycerol 3-phosphate. sn-Glycerol 3-phosphate + Acyl-CoA <=> 1-Acyl-sn-glycerol 3-phosphate + CoA (R00851, EC 2.3.1.15). Catalysed by glycerol-3-phosphate O-acyltransferase 1/2: mino (108370798); glycerol-3-phosphate O-acyltransferase 3/4: Gpat4 (108354199), 108379815.
D-Ribulose 5-phosphate <=> D-Xylulose 5-phosphate (R01529, EC 5.1.3.1). Catalysed by ribulose-phosphate 3-epimerase: 108364863, Rpe (108377750).
4-Hydroxy-3-polyprenylbenzoate <=> 3,4-Dihydroxy-5-polyprenylbenzoate. 4-Hydroxy-3-polyprenylbenzoate + 2 Reduced [2Fe-2S] ferredoxin + Oxygen + 2 H+ <=> 3,4-Dihydroxy-5-polyprenylbenzoate + 2 Oxidized [2Fe-2S] ferredoxin + H2O (R08770, EC 1.14.15.45). Catalysed by 4-hydroxy-3-polyprenylbenzoate 5-hydroxylase / 2-methoxy-6-polyprenylphenol 4-hydroxylase: Coq6 (108366751).
3,4-Dihydroxy-5-polyprenylbenzoate <=> 3-Methoxy-4-hydroxy-5-polyprenylbenzoate. 3,4-Dihydroxy-5-polyprenylbenzoate + S-Adenosyl-L-methionine <=> 3-Methoxy-4-hydroxy-5-polyprenylbenzoate + S-Adenosyl-L-homocysteine (R08771, EC 2.1.1.114). Catalysed by polyprenyldihydroxybenzoate methyltransferase / 3-demethylubiquinol 3-O-methyltransferase: Coq3 (108357712), 108357732.
3-Methoxy-4-hydroxy-5-polyprenylbenzoate <=> 2-Polyprenyl-6-methoxyphenol. 3-Methoxy-4-hydroxy-5-polyprenylbenzoate <=> 2-Polyprenyl-6-methoxyphenol + CO2 (R08772, EC 4.1.1.130). Catalysed by 4-hydroxy-3-methoxy-5-polyprenylbenzoate decarboxylase: Coq4 (108368399), 108378771.
2-Polyprenyl-6-methoxyphenol <=> 2-Polyprenyl-6-methoxy-1,4-benzoquinone. 2-Polyprenyl-6-methoxyphenol + Oxygen <=> 2-Polyprenyl-6-methoxy-1,4-benzoquinone + H2O (R08773, EC 1.14.13.-). Catalysed by 4-hydroxy-3-polyprenylbenzoate 5-hydroxylase / 2-methoxy-6-polyprenylphenol 4-hydroxylase: Coq6.
2-Polyprenyl-6-methoxy-1,4-benzoquinone <=> 2-Polyprenyl-3-methyl-6-methoxy-1,4-benzoquinone. 2-Polyprenyl-6-methoxy-1,4-benzoquinone + S-Adenosyl-L-methionine <=> 2-Polyprenyl-3-methyl-6-methoxy-1,4-benzoquinone + S-Adenosyl-L-homocysteine (R08774). Catalysed by 2-methoxy-6-polyprenyl-1,4-benzoquinol methylase: Coq5, 108367599.
2-Polyprenyl-3-methyl-6-methoxy-1,4-benzoquinone <=> 2-Polyprenyl-3-methyl-5-hydroxy-6-methoxy-1,4-benzoquinone. 2-Polyprenyl-3-methyl-6-methoxy-1,4-benzoquinone + Reduced acceptor + Oxygen <=> 2-Polyprenyl-3-methyl-5-hydroxy-6-methoxy-1,4-benzoquinone + Acceptor + H2O (R08775, EC 1.14.13.-). Catalysed by 3-demethoxyubiquinol 3-hydroxylase: Coq7.
2-Polyprenyl-3-methyl-5-hydroxy-6-methoxy-1,4-benzoquinone <=> Ubiquinone. 2-Polyprenyl-3-methyl-5-hydroxy-6-methoxy-1,4-benzoquinone + S-Adenosyl-L-methionine <=> Ubiquinone + S-Adenosyl-L-homocysteine (R08781, EC 2.1.1.64). Catalysed by polyprenyldihydroxybenzoate methyltransferase / 3-demethylubiquinol 3-O-methyltransferase: Coq3, 108357732.
2-Polyprenyl-3-methyl-6-methoxy-1,4-benzoquinone <=> 2-Polyprenyl-3-methyl-5-hydroxy-6-methoxy-1,4-benzoquinone. 2-Polyprenyl-3-methyl-6-methoxy-1,4-benzoquinone + NADH + Oxygen <=> 2-Polyprenyl-3-methyl-5-hydroxy-6-methoxy-1,4-benzoquinone + NAD+ + H2O (R13408, EC 1.14.13.253). Catalysed by 3-demethoxyubiquinone 3-hydroxylase (NADH): Coq7.
D-Fructose 6-phosphate <=> D-Fructose 1,6-bisphosphate. ATP + D-Fructose 6-phosphate <=> ADP + D-Fructose 1,6-bisphosphate (R00756, EC 2.7.1.11). Catalysed by 6-phosphofructokinase 1: 108356577, 108366174, 108378148, 108379959, 108380693, 108382908.
D-Fructose 1,6-bisphosphate <=> Glycerone phosphate + D-Glyceraldehyde 3-phosphate (R01068, EC 4.1.2.13). Catalysed by fructose-bisphosphate aldolase, class I: 108368191, 108376711, 108377956.
D-Glyceraldehyde 3-phosphate <=> Glycerone phosphate (R01015, EC 5.3.1.1). Catalysed by triosephosphate isomerase (TIM): 108367924, Tpi (108371831).
D-Glyceraldehyde 3-phosphate <=> 3-Phospho-D-glyceroyl phosphate. D-Glyceraldehyde 3-phosphate + Orthophosphate + NAD+ <=> 3-Phospho-D-glyceroyl phosphate + NADH + H+ (R01061, EC 1.2.1.12). Catalysed by glyceraldehyde 3-phosphate dehydrogenase (phosphorylating): 108355920, 108370452, 108370904, 108378467.
D-Glyceraldehyde 3-phosphate + D-Fructose 6-phosphate <=> D-Erythrose 4-phosphate + D-Xylulose 5-phosphate. D-Fructose 6-phosphate + D-Glyceraldehyde 3-phosphate <=> D-Erythrose 4-phosphate + D-Xylulose 5-phosphate (R01067, EC 2.2.1.1). Catalysed by transketolase: 108375224.
D-Glyceraldehyde 3-phosphate + Sedoheptulose 7-phosphate <=> D-Xylulose 5-phosphate + D-Ribose 5-phosphate. Sedoheptulose 7-phosphate + D-Glyceraldehyde 3-phosphate <=> D-Ribose 5-phosphate + D-Xylulose 5-phosphate (R01641, EC 2.2.1.1). Catalysed by transketolase: 108375224.
D-Ribose 5-phosphate <=> 5-Phospho-alpha-D-ribose 1-diphosphate. ATP + D-Ribose 5-phosphate <=> AMP + 5-Phospho-alpha-D-ribose 1-diphosphate (R01049, EC 2.7.6.1). Catalysed by ribose-phosphate pyrophosphokinase: 108367956, 108368464.
D-Ribose 5-phosphate <=> D-Ribulose 5-phosphate (R01056, EC 5.3.1.6). Catalysed by ribose 5-phosphate isomerase A: Rpi (108364149), 108372666.
D-Glyceraldehyde 3-phosphate + Sedoheptulose 7-phosphate <=> D-Erythrose 4-phosphate + D-Fructose 6-phosphate. Sedoheptulose 7-phosphate + D-Glyceraldehyde 3-phosphate <=> D-Erythrose 4-phosphate + D-Fructose 6-phosphate (R08575, EC 2.2.1.2). Catalysed by transaldolase: Taldo (108355831), 108371070.
D-Fructose 6-phosphate <=> D-Fructose 1,6-bisphosphate. D-Fructose 1,6-bisphosphate + H2O <=> D-Fructose 6-phosphate + Orthophosphate (R00762, EC 3.1.3.11). Catalysed by fructose-1,6-bisphosphatase I: 108374632.
2-Oxoadipate <=> Glutaryl-CoA. 2-Oxoadipate + CoA + NAD+ <=> Glutaryl-CoA + CO2 + NADH + H+ (R01933, EC 1.2.1.-). Catalysed by dihydrolipoyl dehydrogenase: 108375054; 2-oxoglutarate dehydrogenase E2 component (dihydrolipoamide succinyltransferase): 108362318; 2-oxoadipate dehydrogenase E1 component: 108382027.
Glutaryl-CoA <=> Crotonoyl-CoA. Glutaryl-CoA + Electron-transferring flavoprotein <=> Crotonoyl-CoA + Reduced electron-transferring flavoprotein + CO2 (R02488, EC 1.3.8.6). Catalysed by glutaryl-CoA dehydrogenase: 108357476, 108365091, 108367602.
L-2-Aminoadipate 6-semialdehyde <=> N6-(L-1,3-Dicarboxypropyl)-L-lysine. N6-(L-1,3-Dicarboxypropyl)-L-lysine + NAD+ + H2O <=> L-Glutamate + L-2-Aminoadipate 6-semialdehyde + NADH + H+ (R02313, EC 1.5.1.9). Catalysed by alpha-aminoadipic semialdehyde synthase: LKRSDH (108358102).
N6-(L-1,3-Dicarboxypropyl)-L-lysine <=> L-Lysine. N6-(L-1,3-Dicarboxypropyl)-L-lysine + NADP+ + H2O <=> L-Lysine + 2-Oxoglutarate + NADPH + H+ (R00716, EC 1.5.1.8). Catalysed by alpha-aminoadipic semialdehyde synthase: LKRSDH.
L-2-Aminoadipate <=> L-2-Aminoadipate 6-semialdehyde. L-2-Aminoadipate 6-semialdehyde + NAD+ + H2O <=> L-2-Aminoadipate + NADH + H+ (R03102, EC 1.2.1.31). Catalysed by aldehyde dehydrogenase family 7 member A1: Aldh7A1, 108379145.
L-2-Aminoadipate <=> L-2-Aminoadipate 6-semialdehyde. L-2-Aminoadipate 6-semialdehyde + NADP+ + H2O <=> L-2-Aminoadipate + NADPH + H+ (R03103, EC 1.2.1.31). Catalysed by aldehyde dehydrogenase family 7 member A1: Aldh7A1, 108379145.
Cephalosporin C <=> (7R)-7-(5-Carboxy-5-oxopentanoyl)aminocephalosporinate. Cephalosporin C + H2O + Oxygen <=> (7R)-7-(5-Carboxy-5-oxopentanoyl)aminocephalosporinate + Ammonia + Hydrogen peroxide (R07400, EC 1.4.3.3). Catalysed by D-amino-acid oxidase: Daao2 (108365319).
S-Adenosyl-L-methionine <=> S-Adenosylmethioninamine. S-Adenosyl-L-methionine + H+ <=> S-Adenosylmethioninamine + CO2 (R00178, EC 4.1.1.50). Catalysed by S-adenosylmethionine decarboxylase: SamDC (108368629).
L-Arginine <=> Urea + L-Ornithine. L-Arginine + H2O <=> L-Ornithine + Urea (R00551, EC 3.5.3.1). Catalysed by arginase: arg (108379429).
L-Arginine <=> L-Citrulline. 2 L-Arginine + 4 Oxygen + 3 NADPH + 3 H+ <=> 2 Nitric oxide + 2 L-Citrulline + 3 NADP+ + 4 H2O (R00557, EC 1.14.13.39). Catalysed by nitric-oxide synthase, brain: Nos (108355020), 108373227, 108374600.
Propanoyl-CoA <=> (S)-Methylmalonyl-CoA. ATP + Propanoyl-CoA + HCO3- <=> ADP + Orthophosphate + (S)-Methylmalonyl-CoA (R01859, EC 6.4.1.3). Catalysed by propionyl-CoA carboxylase alpha subunit: 108382649; propionyl-CoA carboxylase beta subunit: 108363487, LOC108376521 (108376521).
Isocitrate <=> 2-Oxoglutarate. Isocitrate + NAD+ <=> 2-Oxoglutarate + CO2 + NADH + H+ (R00709, EC 1.1.1.41). Catalysed by isocitrate dehydrogenase (NAD+): Idh3a (108363174), 108366884, Idh3b (108371970), 108373216, 108376050, Idh3g (108378065).
Isocitrate <=> Oxalosuccinate. Isocitrate + NADP+ <=> Oxalosuccinate + NADPH + H+ (R01899, EC 1.1.1.42). Catalysed by isocitrate dehydrogenase: 108377726, 108377728, 108378806, 108380227.
Oxalosuccinate <=> 2-Oxoglutarate. Oxalosuccinate <=> 2-Oxoglutarate + CO2 (R00268, EC 1.1.1.42). Catalysed by isocitrate dehydrogenase: 108377726, 108377728, 108378806, 108380227.
(S)-Malate <=> Fumarate. (S)-Malate <=> Fumarate + H2O (R01082, EC 4.2.1.2). Catalysed by fumarate hydratase, class II: LOC108360277 (108360277).
D-Glucose 1-phosphate <=> alpha-D-Glucose 6-phosphate (R00959, EC 5.4.2.2). Catalysed by phosphoglucomutase: Pgm2a (108361104), Pgm1 (108367668), 108378890; phosphoglucomutase / phosphopentomutase: 108381851.
alpha-D-Glucose 6-phosphate <=> beta-D-Glucose 6-phosphate (R02739, EC 5.3.1.9). Catalysed by glucose-6-phosphate isomerase: Pgi (108368911), 108371432.
beta-D-Glucose 6-phosphate <=> D-Glucono-1,5-lactone 6-phosphate. beta-D-Glucose 6-phosphate + NADP+ <=> D-Glucono-1,5-lactone 6-phosphate + NADPH + H+ (R02736, EC 1.1.1.363, 1.1.1.49). Catalysed by glucose-6-phosphate 1-dehydrogenase: Zw (108370163), 108371736, 108379618.
D-Glucono-1,5-lactone 6-phosphate <=> 6-Phospho-D-gluconate. D-Glucono-1,5-lactone 6-phosphate + H2O <=> 6-Phospho-D-gluconate (R02035, EC 3.1.1.31). Catalysed by 6-phosphogluconolactonase: Pgls (108373173).
6-Phospho-D-gluconate <=> D-Ribulose 5-phosphate. 6-Phospho-D-gluconate + NADP+ <=> D-Ribulose 5-phosphate + CO2 + NADPH + H+ (R01528, EC 1.1.1.44). Catalysed by 6-phosphogluconate dehydrogenase: Pgd (108365523), 108378910.
6-Phospho-D-gluconate <=> D-Ribulose 5-phosphate. 6-Phospho-D-gluconate + NAD+ <=> D-Ribulose 5-phosphate + CO2 + NADH + H+ (R10221, EC 1.1.1.343). Catalysed by 6-phosphogluconate dehydrogenase: Pgd, 108378910.
beta-D-Glucose 6-phosphate <=> D-Glucono-1,5-lactone 6-phosphate. beta-D-Glucose 6-phosphate + NAD+ <=> D-Glucono-1,5-lactone 6-phosphate + NADH + H+ (R10907, EC 1.1.1.363). Catalysed by glucose-6-phosphate 1-dehydrogenase: Zw, 108371736, 108379618.
alpha-D-Glucose 6-phosphate <=> beta-D-Fructose 6-phosphate (R02740, EC 5.3.1.9). Catalysed by glucose-6-phosphate isomerase: Pgi, 108371432.
alpha-D-Glucose 6-phosphate <=> D-Fructose 6-phosphate (R13199, EC 5.3.1.9). Catalysed by glucose-6-phosphate isomerase: Pgi, 108371432.
D-Glucose 1-phosphate <=> D-Glucose 6-phosphate (R08639, EC 5.4.2.2). Catalysed by phosphoglucomutase: Pgm2a, Pgm1, 108378890.
D-Glucose 6-phosphate <=> D-Glucose. ATP + D-Glucose <=> ADP + D-Glucose 6-phosphate (R00299, EC 2.7.1.1). Catalysed by hexokinase: Hex-A (108373742), Hex-C (108374113), 108375754, 108379984.
D-Glucose <=> D-Glucono-1,5-lactone. D-Glucose + Quinone <=> D-Glucono-1,5-lactone + Hydroquinone (R00305, EC 1.1.5.9). Catalysed by glucose 1-dehydrogenase (FAD, quinone): 108371257, 108374984, 108377472, 108379890.
D-Glucono-1,5-lactone <=> D-Gluconic acid. D-Glucono-1,5-lactone + H2O <=> D-Gluconic acid (R01519, EC 3.1.1.17). Catalysed by gluconolactonase: 108376155.
D-Glucose 6-phosphate <=> D-Fructose 6-phosphate (R00771, EC 5.3.1.9). Catalysed by glucose-6-phosphate isomerase: Pgi, 108371432.
D-Glucose 6-phosphate <=> 1D-myo-Inositol 3-phosphate (R07324, EC 5.5.1.4). Catalysed by myo-inositol-1-phosphate synthase: LOC108363834 (108363834), 108380845.
1D-myo-Inositol 3-phosphate <=> myo-Inositol. 1D-myo-Inositol 3-phosphate + H2O <=> myo-Inositol + Orthophosphate (R01187, EC 3.1.3.25). Catalysed by myo-inositol-1(or 4)-monophosphatase: 108353961, LOC108365589 (108365589), LOC108368052 (108368052), LOC108368054 (108368054), LOC108368055 (108368055).
Starch <=> D-Glucose 1-phosphate. Starch + Orthophosphate <=> Amylose + D-Glucose 1-phosphate (R02111, EC 2.4.1.1). Catalysed by glycogen phosphorylase: 108369331, 108378363; glycogen debranching enzyme: 108367530.
Starch <=> Maltose + Dextrin. Starch <=> Dextrin + Maltose (R02112, EC 3.2.1.1). Catalysed by alpha-amylase: Amyrel (108359329), 108367643, 108380640.
Maltodextrin <=> Maltose. Maltodextrin + H2O <=> Maltose (R11262, EC 3.2.1.1). Catalysed by alpha-amylase: Amyrel, 108367643, 108380640.
alpha,alpha-Trehalose <=> D-Glucose. alpha,alpha-Trehalose + H2O <=> 2 D-Glucose (R00010, EC 3.2.1.28). Catalysed by alpha,alpha-trehalase: Treh (108368842).
Succinate <=> Succinyl-CoA. GTP + Succinate + CoA <=> GDP + Orthophosphate + Succinyl-CoA (R00432, EC 6.2.1.4). Catalysed by succinyl-CoA synthetase alpha subunit: 108358536, Scsalpha1 (108361883), LOC108369937 (108369937); succinyl-CoA synthetase beta subunit: ScsbetaA (108363794), ScsbetaG (108371568), 108382002.
Succinate <=> Succinyl-CoA. ITP + Succinate + CoA <=> IDP + Orthophosphate + Succinyl-CoA (R00727, EC 6.2.1.4). Catalysed by succinyl-CoA synthetase alpha subunit: 108358536, Scsalpha1, LOC108369937; succinyl-CoA synthetase beta subunit: ScsbetaA, ScsbetaG, 108382002.
Succinate <=> Fumarate. Quinone + Succinate <=> Hydroquinone + Fumarate (R02164, EC 1.3.5.1). Catalysed by succinate dehydrogenase (ubiquinone) flavoprotein subunit: SdhA (108364711), 108364712, 108377866; succinate dehydrogenase (ubiquinone) iron-sulfur subunit: 108360108, SdhB (108362890), 108376258; succinate dehydrogenase (ubiquinone) cytochrome b560 subunit: 108368667, 108370940; succinate dehydrogenase (ubiquinone) membrane anchor subunit: SdhD (108363195); succinate dehydrogenase iron-sulfur subunit: 108370724.
L-Threonine <=> Glycine. L-Threonine <=> Glycine + Acetaldehyde (R00751, EC 4.1.2.48). Catalysed by threonine aldolase: 108373345.
L-Threonine <=> 2-Oxobutanoate. L-Threonine <=> 2-Oxobutanoate + Ammonia (R00996, EC 4.3.1.19). Catalysed by threonine dehydratase: LOC108370826, LOC108370827, LOC108379267.
Fe-coproporphyrin III <=> Coproporphyrin III. Fe-coproporphyrin III + 2 H+ <=> Coproporphyrin III + Fe2+ (R11329, EC 4.99.1.9). Catalysed by protoporphyrin/coproporphyrin ferrochelatase: FeCH.
Aminofructose 6-phosphate <=> Iminoerythrose 4-phosphate. Aminofructose 6-phosphate + D-Ribose 5-phosphate <=> Iminoerythrose 4-phosphate + Sedoheptulose 7-phosphate (R06590, EC 2.2.1.1). Catalysed by transketolase: 108375224.
AMP <=> ADP. ATP + AMP <=> 2 ADP (R00127, EC 2.7.4.3). Catalysed by adenylate kinase: Ak2 (108361528), Ak1 (108367639), 108379539, 108381229; adenylate kinase: Ak6 (108361111).
AMP <=> IMP. AMP + H2O <=> IMP + Ammonia (R00181, EC 3.5.4.6). Catalysed by AMP deaminase: AMPdeam (108364915).
IMP <=> 1-(5'-Phosphoribosyl)-5-formamido-4-imidazolecarboxamide. IMP + H2O <=> 1-(5'-Phosphoribosyl)-5-formamido-4-imidazolecarboxamide (R01127, EC 3.5.4.10). Catalysed by phosphoribosylaminoimidazolecarboxamide formyltransferase / IMP cyclohydrolase: 108371751, 108379002.
IMP <=> Xanthosine 5'-phosphate. IMP + NAD+ + H2O <=> Xanthosine 5'-phosphate + NADH + H+ (R01130, EC 1.1.1.205). Catalysed by IMP dehydrogenase: 108376448, ras (108379001), 108379786.
Xanthosine 5'-phosphate <=> Xanthine. Xanthosine 5'-phosphate + Diphosphate <=> Xanthine + 5-Phospho-alpha-D-ribose 1-diphosphate (R02142, EC 2.4.2.8). Catalysed by hypoxanthine phosphoribosyltransferase: 108375742.
Xanthosine 5'-phosphate <=> Xanthosine. Xanthosine 5'-phosphate + H2O <=> Xanthosine + Orthophosphate (R02719, EC 3.1.3.5). Catalysed by 5'-nucleotidase: LOC108362704 (108362704), Nt5b (108368171), 108373359, 108376914; 5'-nucleotidase: 108374684.
Xanthosine <=> Xanthine. Xanthosine + Orthophosphate <=> Xanthine + alpha-D-Ribose 1-phosphate (R02297, EC 2.4.2.1). Catalysed by purine-nucleoside phosphorylase: 108355493, 108380532.
AMP <=> ADP. Nucleoside triphosphate + AMP <=> NDP + ADP (R00333, EC 2.7.4.10). Catalysed by nucleoside-triphosphate--adenylate kinase: Ak3 (108368137).
L-Asparagine <=> L-Aspartate. L-Asparagine + H2O <=> L-Aspartate + Ammonia (R00485, EC 3.5.1.1). Catalysed by L-asparaginase / beta-aspartyl-peptidase: 108357303, 108365872, 108369920, 108372956, 108381002.
Sulfate <=> Adenylyl sulfate. ATP + Sulfate <=> Diphosphate + Adenylyl sulfate (R00529, EC 2.7.7.4). Catalysed by 3'-phosphoadenosine 5'-phosphosulfate synthase: Papss (108359472), 108376529.
L-Asparagine <=> L-Aspartate. ATP + L-Aspartate + L-Glutamine + H2O <=> AMP + Diphosphate + L-Asparagine + L-Glutamate (R00578, EC 6.3.5.4). Catalysed by asparagine synthase (glutamine-hydrolysing): AsnS (108367520).
N-Acetylornithine <=> L-Ornithine. N-Acetylornithine + H2O <=> Acetate + L-Ornithine (R00669, EC 3.5.1.14). Catalysed by aminoacylase: 108364405, 108374913, 108374915, 108380894.
(S)-Lactate <=> Pyruvate. (S)-Lactate + NAD+ <=> Pyruvate + NADH + H+ (R00703, EC 1.1.1.27). Catalysed by L-lactate dehydrogenase: Ldh (108372767), 108375708.
Ethanol <=> Acetaldehyde. Ethanol + NADP+ <=> Acetaldehyde + NADPH + H+ (R00746, EC 1.1.1.2). Catalysed by alcohol dehydrogenase (NADP+): LOC108366477 (108366477).
Ethanol <=> Acetaldehyde. Ethanol + NAD+ <=> Acetaldehyde + NADH + H+ (R00754, EC 1.1.1.1). Catalysed by S-(hydroxymethyl)glutathione dehydrogenase / alcohol dehydrogenase: 108369754, 108371433, Fdh (108372304); alcohol dehydrogenase 1/7: 108378126.
5-Phosphoribosylamine <=> 5-Phospho-alpha-D-ribose 1-diphosphate. 5-Phosphoribosylamine + Diphosphate + L-Glutamate <=> L-Glutamine + 5-Phospho-alpha-D-ribose 1-diphosphate + H2O (R01072, EC 2.4.2.14). Catalysed by amidophosphoribosyltransferase: 108355078, 108367499, 108375946.
L-Leucine <=> 4-Methyl-2-oxopentanoate. L-Leucine + 2-Oxoglutarate <=> 4-Methyl-2-oxopentanoate + L-Glutamate (R01090, EC 2.6.1.42). Catalysed by branched-chain amino acid aminotransferase: 108354011, Bcat.
Butanoyl-CoA <=> Crotonoyl-CoA. Butanoyl-CoA + FAD <=> FADH2 + Crotonoyl-CoA (R01175, EC 1.3.3.6, 1.3.8.1, 1.3.8.7). Catalysed by acyl-CoA oxidase: LOC108361270, LOC108366627, Acox3, ACOX1, LOC108374335, LOC108375132, LOC108379962; butyryl-CoA dehydrogenase: Arc42 (108374669); acyl-CoA dehydrogenase: Mcad (108363104), 108366883, 108382421; short-chain 2-methylacyl-CoA dehydrogenase: 108375241, 108376214.
alpha-D-Glucose <=> beta-D-Glucose (R01602, EC 5.1.3.3). Catalysed by aldose 1-epimerase: LOC108368569 (108368569), LOC108374625 (108374625), LOC108374798 (108374798).
beta-D-Glucose <=> beta-D-Glucose 6-phosphate. ATP + beta-D-Glucose <=> ADP + beta-D-Glucose 6-phosphate (R01600, EC 2.7.1.1). Catalysed by hexokinase: Hex-A, Hex-C, 108375754, 108379984.
beta-D-Glucose <=> beta-D-Glucose 6-phosphate. beta-D-Glucose + ADP <=> beta-D-Glucose 6-phosphate + AMP (R09086, EC 2.7.1.147). Catalysed by ADP-dependent glucokinase: 108375153.
alpha-D-Glucose <=> alpha-D-Glucose 6-phosphate. ATP + alpha-D-Glucose <=> ADP + alpha-D-Glucose 6-phosphate (R01786, EC 2.7.1.1). Catalysed by hexokinase: Hex-A, Hex-C, 108375754, 108379984.
(S)-3-Hydroxybutanoyl-CoA <=> Acetoacetyl-CoA. (S)-3-Hydroxybutanoyl-CoA + NAD+ <=> Acetoacetyl-CoA + NADH + H+ (R01975, EC 1.1.1.35). Catalysed by 3-hydroxyacyl-CoA dehydrogenase: 108378561.
2-Hexaprenyl-3-methyl-5-hydroxy-6-methoxy-1,4-benzoquinone <=> Ubiquinone-6. 2-Hexaprenyl-3-methyl-5-hydroxy-6-methoxy-1,4-benzoquinone + S-Adenosyl-L-methionine <=> Ubiquinone-6 + S-Adenosyl-L-homocysteine (R02175, EC 2.1.1.64). Catalysed by polyprenyldihydroxybenzoate methyltransferase / 3-demethylubiquinol 3-O-methyltransferase: Coq3, 108357732.
Bilirubin <=> Bilirubin beta-diglucuronide. 2 UDP-glucuronate + Bilirubin <=> 2 UDP + Bilirubin beta-diglucuronide (R02389, EC 2.4.1.17). Catalysed by glucuronosyltransferase: 108354732, 108354743, 108354753, 108355087, 108355097, 108357826, 108358050, 108359381, Ugt317A1 (108362437), 108363061, 108363062, 108364269, Ugt316A1 (108364539), 108367348, 108369399, 108369400, 108369401, 108369402, 108369405, 108369406, 108371456, 108371458, 108372620, 108372621, 108372622, 108372623, 108377968, 108379978, 108380880, 108381934.
Bilirubin beta-diglucuronide <=> D-Urobilinogen. Bilirubin beta-diglucuronide + 2 H2O + 3 Reduced acceptor <=> D-Urobilinogen + 2 D-Glucuronate + 3 Acceptor (R04979, EC 3.2.1.31). Catalysed by beta-glucuronidase: 108356816, 108364778, 108364779.
Bilirubin <=> Biliverdin. Bilirubin + NAD+ <=> Biliverdin + NADH + H+ (R02391, EC 1.3.1.24). Catalysed by biliverdin reductase / flavin reductase: 108368232.
Bilirubin <=> Biliverdin. Bilirubin + NADP+ <=> Biliverdin + NADPH + H+ (R02393, EC 1.3.1.24). Catalysed by biliverdin reductase / flavin reductase: 108368232.
Long-chain acyl-CoA <=> Long-chain alcohol. Long-chain acyl-CoA + 2 NADPH + 2 H+ <=> Long-chain alcohol + 2 NADP+ + CoA (R10104, EC 1.2.1.84). Catalysed by alcohol-forming fatty acyl-CoA reductase: 108358077, 108358887, 108359191, 108359213, 108364536, 108366009, 108366204, 108367410, 108369962, 108373050, 108374683, 108377105, 108380215, 108380250, 108381188, 108381483.
(S)-3-Hydroxybutanoyl-CoA <=> Crotonoyl-CoA. (S)-3-Hydroxybutanoyl-CoA <=> Crotonoyl-CoA + H2O (R03026, EC 4.2.1.17). Catalysed by enoyl-CoA hydratase: Echs1 (108364353), 108373217, 108383004; enoyl-CoA hydratase / long-chain 3-hydroxyacyl-CoA dehydrogenase: 108354841, 108375603.
(S)-2-Methylbutanoyl-CoA <=> 2-Methylbut-2-enoyl-CoA. (S)-2-Methylbutanoyl-CoA + Acceptor <=> 2-Methylbut-2-enoyl-CoA + Reduced acceptor (R03172, EC 1.3.8.1, 1.3.8.5, 1.3.8.7). Catalysed by butyryl-CoA dehydrogenase: Arc42; acyl-CoA dehydrogenase: Mcad, 108366883, 108382421; short-chain 2-methylacyl-CoA dehydrogenase: 108375241, 108376214.
Links (S)-2-Methylbutanoyl-CoA and CoA. (S)-2-Methylbutanoyl-CoA + Enzyme N6-(dihydrolipoyl)lysine <=> CoA + [Dihydrolipoyllysine-residue (2-methylpropanoyl)transferase] S-(2-methylbutanoyl)dihydrolipoyllysine (R03174, EC 2.3.1.168). Catalysed by 2-oxoisovalerate dehydrogenase E2 component (dihydrolipoyl transacylase): Dbct (108376480).
(2E,6E)-Farnesol <=> 2-trans,6-trans-Farnesal. (2E,6E)-Farnesol + NADP+ <=> 2-trans,6-trans-Farnesal + NADPH + H+ (R03264, EC 1.1.1.216). Catalysed by NADP+-dependent farnesol dehydrogenase: 108354877, 108354962, 108355771, 108361832, 108364657, 108364658, 108364659, 108365866, 108366206, 108371629, 108372167, 108372168, 108372170, 108373881, 108374449, 108374450, 108376360, 108377830, 108379639, 108379911, 108379912, 108379955, 108381154.
5-Phosphoribosylamine <=> 5'-Phosphoribosylglycinamide. ATP + 5-Phosphoribosylamine + Glycine <=> ADP + Orthophosphate + 5'-Phosphoribosylglycinamide (R04144, EC 6.3.4.13). Catalysed by phosphoribosylamine--glycine ligase / phosphoribosylglycinamide formyltransferase / phosphoribosylformylglycinamidine cyclo-ligase: Gart (108374194), 108374353.
5'-Phosphoribosylglycinamide <=> 5'-Phosphoribosyl-N-formylglycinamide. 10-Formyltetrahydrofolate + 5'-Phosphoribosylglycinamide <=> Tetrahydrofolate + 5'-Phosphoribosyl-N-formylglycinamide (R04325, EC 2.1.2.2). Catalysed by phosphoribosylamine--glycine ligase / phosphoribosylglycinamide formyltransferase / phosphoribosylformylglycinamidine cyclo-ligase: Gart, 108374353.
5'-Phosphoribosyl-N-formylglycinamide <=> 2-(Formamido)-N1-(5'-phosphoribosyl)acetamidine. ATP + 5'-Phosphoribosyl-N-formylglycinamide + L-Glutamine + H2O <=> ADP + Orthophosphate + 2-(Formamido)-N1-(5'-phosphoribosyl)acetamidine + L-Glutamate (R04463, EC 6.3.5.3). Catalysed by phosphoribosylformylglycinamidine synthase: Pfas (108358819), 108373853.
2-(Formamido)-N1-(5'-phosphoribosyl)acetamidine <=> Aminoimidazole ribotide. ATP + 2-(Formamido)-N1-(5'-phosphoribosyl)acetamidine <=> ADP + Orthophosphate + Aminoimidazole ribotide (R04208, EC 6.3.3.1). Catalysed by phosphoribosylamine--glycine ligase / phosphoribosylglycinamide formyltransferase / phosphoribosylformylglycinamidine cyclo-ligase: Gart, 108374353.
1-(5-Phospho-D-ribosyl)-5-amino-4-imidazolecarboxylate <=> Aminoimidazole ribotide. 1-(5-Phospho-D-ribosyl)-5-amino-4-imidazolecarboxylate <=> Aminoimidazole ribotide + CO2 (R04209, EC 4.1.1.21). Catalysed by phosphoribosylaminoimidazole carboxylase / phosphoribosylaminoimidazole-succinocarboxamide synthase: Paics (108371476), 108380553.
1-(5-Phospho-D-ribosyl)-5-amino-4-imidazolecarboxylate <=> 1-(5'-Phosphoribosyl)-5-amino-4-(N-succinocarboxamide)-imidazole. ATP + 1-(5-Phospho-D-ribosyl)-5-amino-4-imidazolecarboxylate + L-Aspartate <=> ADP + Orthophosphate + 1-(5'-Phosphoribosyl)-5-amino-4-(N-succinocarboxamide)-imidazole (R04591, EC 6.3.2.6). Catalysed by phosphoribosylaminoimidazole carboxylase / phosphoribosylaminoimidazole-succinocarboxamide synthase: Paics, 108380553.
1-(5'-Phosphoribosyl)-5-amino-4-(N-succinocarboxamide)-imidazole <=> 1-(5'-Phosphoribosyl)-5-amino-4-imidazolecarboxamide. 1-(5'-Phosphoribosyl)-5-amino-4-(N-succinocarboxamide)-imidazole <=> Fumarate + 1-(5'-Phosphoribosyl)-5-amino-4-imidazolecarboxamide (R04559, EC 4.3.2.2). Catalysed by adenylosuccinate lyase: 108354335, 108373385, 108380150.
1-(5'-Phosphoribosyl)-5-amino-4-imidazolecarboxamide <=> 1-(5'-Phosphoribosyl)-5-formamido-4-imidazolecarboxamide. 10-Formyltetrahydrofolate + 1-(5'-Phosphoribosyl)-5-amino-4-imidazolecarboxamide <=> Tetrahydrofolate + 1-(5'-Phosphoribosyl)-5-formamido-4-imidazolecarboxamide (R04560, EC 2.1.2.3). Catalysed by phosphoribosylaminoimidazolecarboxamide formyltransferase / IMP cyclohydrolase: 108371751, 108379002.
(2S,3S)-3-Hydroxy-2-methylbutanoyl-CoA <=> 2-Methylacetoacetyl-CoA. (2S,3S)-3-Hydroxy-2-methylbutanoyl-CoA + NAD+ <=> 2-Methylacetoacetyl-CoA + NADH + H+ (R04203, EC 1.1.1.178, 1.1.1.35). Catalysed by 3-hydroxyacyl-CoA dehydrogenase: 108378561; 3-hydroxyacyl-CoA dehydrogenase / 3-hydroxy-2-methylbutyryl-CoA dehydrogenase: scu (108371357), 108376016.
(2S,3S)-3-Hydroxy-2-methylbutanoyl-CoA <=> 2-Methylbut-2-enoyl-CoA. (2S,3S)-3-Hydroxy-2-methylbutanoyl-CoA <=> 2-Methylbut-2-enoyl-CoA + H2O (R04204, EC 4.2.1.17). Catalysed by enoyl-CoA hydratase: Echs1, 108373217, 108383004; enoyl-CoA hydratase / long-chain 3-hydroxyacyl-CoA dehydrogenase: 108354841, 108375603.
1,7-Dimethylxanthine <=> 1,7-Dimethyluric acid. 1,7-Dimethylxanthine + Oxygen + H2O <=> 1,7-Dimethyluric acid + Hydrogen peroxide (R07977, EC 1.17.3.2). Catalysed by xanthine dehydrogenase/oxidase: LOC108358837 (108358837), LOC108365857 (108365857), LOC108368616 (108368616), ry (108370996), LOC108376465 (108376465).
alpha-D-Glucose <=> alpha-D-Glucose 6-phosphate. alpha-D-Glucose + ADP <=> alpha-D-Glucose 6-phosphate + AMP (R09085, EC 2.7.1.147). Catalysed by ADP-dependent glucokinase: 108375153.
Very-long-chain (3R)-3-hydroxyacyl-CoA <=> Very-long-chain 3-oxoacyl-CoA. Very-long-chain (3R)-3-hydroxyacyl-CoA + NADP+ <=> Very-long-chain 3-oxoacyl-CoA + NADPH + H+ (R10826, EC 1.1.1.330). Catalysed by 17beta-estradiol 17-dehydrogenase / very-long-chain 3-oxoacyl-CoA reductase: 108356169, 108374270, 108379305.
Very-long-chain (3R)-3-hydroxyacyl-CoA <=> Very-long-chain trans-2,3-dehydroacyl-CoA. Very-long-chain (3R)-3-hydroxyacyl-CoA <=> Very-long-chain trans-2,3-dehydroacyl-CoA + H2O (R10827, EC 4.2.1.134). Catalysed by very-long-chain (3R)-3-hydroxyacyl-CoA dehydratase: 108361285, 108361286.
Very-long-chain trans-2,3-dehydroacyl-CoA <=> Very-long-chain acyl-CoA. Very-long-chain acyl-CoA + NADP+ <=> Very-long-chain trans-2,3-dehydroacyl-CoA + NADPH + H+ (R10828, EC 1.3.1.93). Catalysed by very-long-chain enoyl-CoA reductase: Sc2 (108366448), 108371893.
UDP-glucose <=> D-Glucose 1-phosphate. UTP + D-Glucose 1-phosphate <=> Diphosphate + UDP-glucose (R00289, EC 2.7.7.9). Catalysed by UTP--glucose-1-phosphate uridylyltransferase: UGP (108378260).
UDP-glucose <=> Amylose. UDP-glucose + Amylose <=> UDP + Amylose (R00292, EC 2.4.1.11). Catalysed by glycogen synthase: 108354170, GlyS (108376598); glycogenin: Gyg (108359385), 108374891.
D-Fructose <=> D-Fructose 6-phosphate. ATP + D-Fructose <=> ADP + D-Fructose 6-phosphate (R00760, EC 2.7.1.1). Catalysed by hexokinase: Hex-A, Hex-C, 108375754, 108379984.
Sucrose <=> D-Fructose. Sucrose + H2O <=> D-Fructose + D-Glucose (R00801, EC 3.2.1.20). Catalysed by alpha-glucosidase: 108358095, 108360373, 108362659, Mal-A2 (108362661), 108362662, 108362663, Mal-A1 (108362664), 108362784, 108366326, 108367888, 108367890, 108370903, 108372679, 108378683.
UDP-glucose <=> alpha,alpha'-Trehalose 6-phosphate. UDP-glucose + alpha-D-Glucose 6-phosphate <=> UDP + alpha,alpha'-Trehalose 6-phosphate (R02737, EC 2.4.1.15). Catalysed by trehalose 6-phosphate synthase/phosphatase: Tps1 (108368478).
alpha,alpha'-Trehalose 6-phosphate <=> alpha,alpha-Trehalose. alpha,alpha'-Trehalose 6-phosphate + H2O <=> alpha,alpha-Trehalose + Orthophosphate (R02778, EC 3.1.3.12). Catalysed by trehalose 6-phosphate phosphatase: 108368482; trehalose 6-phosphate synthase/phosphatase: Tps1.
(S)-3-Methyl-2-oxopentanoic acid + Enzyme N6-(lipoyl)lysine <=> [Dihydrolipoyllysine-residue (2-methylpropanoyl)transferase] S-(2-methylbutanoyl)dihydrolipoyllysine + CO2 (R04225, EC 1.2.4.4). Catalysed by 2-oxoisovalerate dehydrogenase E1 component subunit alpha: BckdhA (108375488), 108377276; 2-oxoisovalerate dehydrogenase E1 component subunit beta: BckdhB (108368987).
Enzyme N6-(dihydrolipoyl)lysine + NAD+ <=> Enzyme N6-(lipoyl)lysine + NADH + H+ (R07618, EC 1.8.1.4). Catalysed by dihydrolipoyl dehydrogenase: 108375054.

## Other genes on the map
108380865: LOW QUALITY PROTEIN: putative inositol monophosphatase 3 [K15759; EC 3.1.3.7]

## Modules complete in this genome
C10-C20 isoprenoid biosynthesis, non-plant eukaryotes (M00367)
C5 isoprenoid biosynthesis, mevalonate pathway (M00095)
